411467.62 (emmamglass/ProbioticsAndWomensHealth): Chloroalkane and chloroalkene degradation
Organism: Pseudoflavonifractor capillosus ATCC 29799
7 reactions and 7 genes.
The model file names no subsystems; reactions are grouped by the subsystem or pathway that their identifiers have in BiGG, VMH, KEGG or MetaCyc, so a group may be only a fragment of its pathway.
The model names genes by KEGG entries, such as mthr:MSTHT_0087. These are probably homologs, not this organism's own genes.

- Ethyne + H2O + ATP + H+ + Reducedferredoxin <-> Ethylene + ADP + Phosphate + Oxidizedferredoxin in the cytosol. Reduced Ferredoxin:Acetylene Oxidoreductase (Atp-Hydrolysing) (EC 1.18.6.1), encoded by mthr:MSTHT_0087.
- 2-Chloroethanal + H2O + NAD <-> Chloroacetic acid + NADH + 2 H+ in the cytosol. Chloroacetaldehyde:NAD+ oxidoreductase (EC 1.2.1.-, 1.2.1.3), encoded by cpor:BED41_00575 or fpla:A4U99_05100.
- cis-1,3-Dichloropropene + H2O <-> H+ + Cl- + cis-3-Chloro-2-propene-1-ol in the cytosol. cis-1,3-Dichloropropene chlorohydrolase (EC 3.8.1.5), encoded by dia:Dtpsy_1592.
- Dutch liquid + H2O <-> 2-Chloroethanol + H+ + Cl- in the cytosol. 1,2-Dichloroethane halidohydrolase (EC 3.8.1.5), encoded by dia:Dtpsy_1592.
- trans-1,3-Dichloropropene + H2O <-> trans-3-Chloro-2-propene-1-ol + H+ + Cl- in the cytosol. trans-1,3-Dichloropropene chlorohydrolase (EC 3.8.1.5), encoded by dia:Dtpsy_1592.
- cis-3-Chloro-2-propene-1-ol + NAD <-> NADH + H+ + cis-3-Chloroallyl aldehyde in the cytosol. cis-3-Chloro-2-propene-1-ol:NAD+ oxidoreductase (EC 1.1.1.1), encoded by sbu:SpiBuddy_2716 or bfr:BF1290 or csh:Closa_4287.
- cis-3-Chloroallyl aldehyde + H2O -> cis-3-Chloroacrylic acid + 3 H+ in the cytosol. rxn06890 (EC 1.2.1.3), encoded by cpor:BED41_00575 or fpla:A4U99_05100.

Genes: mthr:MSTHT_0087, cpor:BED41_00575, fpla:A4U99_05100, sbu:SpiBuddy_2716, bfr:BF1290, csh:Closa_4287, dia:Dtpsy_1592